# Streptomycin biosynthesis - Streptococcus thermophilus JIM 8232
KEGG pathway stu00521
Organism: Streptococcus thermophilus JIM 8232 (Prokaryotes > Bacteria > Bacilli > Streptococcus)
Projected from a reference pathway through KEGG orthologs, so not all of it need apply to this organism.
Only part of this genome's gene assignments is listed here.
Class: Metabolism > Biosynthesis of other secondary metabolites

dTDP-L-Rha biosynthesis, Glc-1P => dTDP-L-Rha (module M00793, complete in this genome)
(1) D-Glucose 1-phosphate => dTDP-glucose. dTTP + D-Glucose 1-phosphate <=> Diphosphate + dTDP-glucose (R02328, EC 2.7.7.24). Catalysed by glucose-1-phosphate thymidylyltransferase: rmlA (STH8232_1467).
(2) dTDP-glucose => dTDP-4-oxo-6-deoxy-D-glucose. dTDP-glucose <=> dTDP-4-oxo-6-deoxy-D-glucose + H2O (R06513, EC 4.2.1.46). Catalysed by dTDP-glucose 4,6-dehydratase: rmlB (STH8232_1465).
(3) dTDP-4-oxo-6-deoxy-D-glucose <=> dTDP-4-dehydro-beta-L-rhamnose (R06514, EC 5.1.3.13). Catalysed by dTDP-4-dehydrorhamnose 3,5-epimerase: rmlC (STH8232_1466).
(4) dTDP-4-dehydro-beta-L-rhamnose => dTDP-L-rhamnose. dTDP-L-rhamnose + NADP+ <=> dTDP-4-dehydro-beta-L-rhamnose + NADPH + H+ (R02777, EC 1.1.1.133). Catalysed by dTDP-4-dehydrorhamnose reductase: rmlD (STH8232_1705).

Further reactions
* D-Glucose 1-phosphate <=> D-Glucose 6-phosphate (R08639, EC 5.4.2.2). Catalysed by phosphoglucomutase: pgmA (STH8232_0970).
* 1D-myo-Inositol 3-phosphate => myo-Inositol. 1D-myo-Inositol 3-phosphate + H2O <=> myo-Inositol + Orthophosphate (R01187, EC 3.1.3.25). Catalysed by myo-inositol-1(or 4)-monophosphatase: suhB (STH8232_1201).
* D-Glucose => D-Glucose 6-phosphate. ATP + D-Glucose <=> ADP + D-Glucose 6-phosphate (R00299, EC 2.7.1.2). Catalysed by glucokinase: glcK (STH8232_0921).

Modules complete in this genome
* dTDP-L-Rha biosynthesis, Glc-1P => dTDP-L-Rha (M00793)
